iHN637_CO2 (FrekMown/chemocobra): Membrane Lipid Metabolism
Organism: an organism or community that the file does not name
8 reactions and 8 genes.
The model file names no subsystems; reactions are grouped by the subsystem or pathway that their identifiers have in BiGG, VMH, KEGG or MetaCyc, so a group may be only a fragment of its pathway.

1. Acetyl-CoA C-acetyltransferase (ACACT1r), EC 2.3.1.9
   2 Acetyl-CoA → Acetoacetyl-CoA + CoA  (cytosol) Closed in the default model.

2. 3-hydroxyacyl-CoA dehydrogenase (acetoacetyl-CoA) (HACD1), EC 1.1.1.35
   Acetoacetyl-CoA + H+ + NADH → (S)-3-Hydroxybutanoyl-CoA + NAD+  (cytosol) Closed in the default model.

3. 3-hydroxyacyl-CoA dehydratase (3-hydroxybutanoyl-CoA) (ECOAH1), EC 4.2.1.150, 4.2.1.17, 4.2.1.55
   (S)-3-Hydroxybutanoyl-CoA → Crotonoyl-CoA + H2O  (cytosol) Closed in the default model.

4. Acetyl-CoA carboxylase (ACCOAC), EC 6.4.1.2
   Acetyl-CoA + ATP + Bicarbonate → ADP + H+ + Malonyl CoA + Phosphate  (cytosol)
   Genes: CLJU_RS20735 and CLJU_RS20740 and CLJU_RS20745 and CLJU_RS20755

5. Malonyl-CoA-ACP transacylase (MCOATA), EC 2.3.1.-, 2.3.1.0, 2.3.1.39
   Acyl carrier protein + Malonyl CoA ⇌ CoA + Malonyl-[acyl-carrier protein]  (cytosol)
   Genes: CLJU_RS06285 and CLJU_RS20770

6. Beta-ketoacyl-ACP synthase (KAS14), EC 2.3.1.-, 2.3.1.179, 2.3.1.180
   Acetyl-ACP + H+ + Malonyl-[acyl-carrier protein] → Acyl carrier protein + Acetoacetyl-ACP + CO2  (cytosol)
   Genes: CLJU_RS20760

7. Acetyl-CoA ACP transacylase (ACOATA), EC 2.3.1.-, 2.3.1.179, 2.3.1.180
   Acyl carrier protein + Acetyl-CoA ⇌ Acetyl-ACP + CoA  (cytosol)
   Genes: CLJU_RS06285 and CLJU_RS20780

8. Beta-ketoacyl-ACP synthase (2) (KAS15), EC 2.3.1.180
   Acetyl-CoA + H+ + Malonyl-[acyl-carrier protein] → Acetoacetyl-ACP + CO2 + CoA  (cytosol)
   Genes: CLJU_RS20780

Genes: CLJU_RS20735, CLJU_RS20740, CLJU_RS20745, CLJU_RS20755, CLJU_RS06285, CLJU_RS20780, CLJU_RS20760, CLJU_RS20770